Citric Acid Cycle in an organism or community that the file does not name
Subsystem of LF_bin_3_pep (JianfengLiu1/Biohydrogen_GEMs_iMeta), a genome-scale metabolic model of an organism or community that the file does not name. It holds 10 reactions and 8 genes.
The model file names no subsystems; reactions are grouped by the subsystem or pathway that their identifiers have in BiGG, VMH, KEGG or MetaCyc, so a group may be only a fragment of its pathway.

1. Citrate synthase, EC 2.3.3.1, 2.3.3.16, 2.3.3.3
   Acetyl-CoA + H2O + Oxaloacetate => Citrate + Coenzyme A + H+  (cytosol)
   Genes: LF_bin_3_GM001395

2. Aconitate hydratase, EC 4.2.1.3
   Citrate <=> Isocitrate  (cytosol)
   Genes: LF_bin_3_GM000592

3. Aconitase (half-reaction B, Isocitrate hydro-lyase), EC 4.2.1.3
   Cis-Aconitate + H2O <=> Isocitrate  (cytosol)
   Genes: LF_bin_3_GM000592

4. Isocitrate dehydrogenase (NADP), EC 1.1.1.42
   Isocitrate + Nicotinamide adenine dinucleotide phosphate <=> 2-Oxoglutarate + CO2 + Nicotinamide adenine dinucleotide phosphate - reduced  (cytosol)
   Genes: LF_bin_3_GM000469

5. Aconitase (half-reaction A, Citrate hydro-lyase), EC 4.2.1.3
   Citrate <=> Cis-Aconitate + H2O  (cytosol)
   Genes: LF_bin_3_GM000592

6. Fumarate reductase
   Fumarate + Menaquinol 8 => Menaquinone 8 + Succinate  (cytosol)
   Genes: LF_bin_3_GM001642

7. Succinyl-CoA synthetase (ADP-forming), EC 6.2.1.5
   ATP + Coenzyme A + Succinate <=> ADP + Phosphate + Succinyl-CoA  (cytosol)
   Genes: LF_bin_3_GM000275 or LF_bin_3_GM000276 or (LF_bin_3_GM000275 and LF_bin_3_GM000276)

8. Fumarate reductase, EC 1.3.99.1
   2-Demethylmenaquinol 8 + Fumarate => 2-Demethylmenaquinone 8 + Succinate  (cytosol)
   Genes: LF_bin_3_GM001642

9. Fumarase, EC 4.2.1.2
   Fumarate + H2O <=> L-Malate  (cytosol)
   Genes: LF_bin_3_GM001638 or (LF_bin_3_GM001638 and LF_bin_3_GM001639)

10. Succinate dehydrogenase, EC 1.3.5.1
   Flavin adenine dinucleotide reduced + Fumarate => Flavin adenine dinucleotide oxidized + Succinate  (cytosol)
   Genes: LF_bin_3_GM001642